One subsystem of AGORA2 Escherichia coli KTE88, a genome-scale metabolic model of Escherichia coli KTE88, version 2.01: 8 reactions and 13 genes.

- 2-Dehydro-3-deoxy-L-pentonate => 2,5-Dioxopentanoate + Water in the cytosol. 2-Dehydro-3-deoxy-L-arabinonate hydro-lyase (EC 4.2.1.43), encoded by WP_000048190.1 or WGS_RS13785.
- L-ascorbate-6-phosphate + Water => 3-keto-L-gulonate-6-phosphate + proton in the cytosol. L-ascorbate 6-phosphate lactonase (EC 3.1.1.-), encoded by WGS_RS02880.
- D-Galactarate => 5-Dehydro-4-deoxy-D-glucarate + Water in the cytosol. galactarate dehydratase (EC 4.2.1.42), encoded by WGS_RS08455 or (WP_000699401.1 or WGS_RS05100 or WP_001226625.1 or WGS_RS13845).
- 5-Dehydro-4-deoxy-D-glucarate => 2-Hydroxy-3-oxopropanoate + Pyruvate in the cytosol. 5-dehydro-4-deoxyglucarate aldolase (EC 4.1.2.20), encoded by WGS_RS08465.
- 2-Hydroxy-3-oxopropanoate + Pyruvate <=> 2-Dehydro-3-deoxy-D-glucarate in the cytosol. 2-dehydro-3-deoxyglucarate aldolase (EC 4.1.2.20), encoded by WGS_RS08465.
- D-glucarate(2-) => 5-Dehydro-4-deoxy-D-glucarate + Water in the cytosol. glucarate dehydratase (EC 4.2.1.40), encoded by WGS_RS10370 or WP_000098250.1 or WP_000211790.1.
- D-glucarate(2-) => 2-Dehydro-3-deoxy-D-glucarate + Water in the cytosol. D-glucarate hydro-lyase (EC 4.2.1.40), encoded by WGS_RS10370 or WP_000098250.1 or WP_000211790.1.
- L-gulono-1,4-lactone + Water <=> L-gulonate + proton in the cytosol. L-Gulono-1,4-lactone lactonohydrolase, encoded by WP_000635528.1.

Subsystem: Ascorbate and aldarate metabolism